1316254.3 (emmamglass/Bacterial_Pathogens_GENRE_Database): Fructose and mannose metabolism
Organism: Veillonella parvula HSIVP1
7 reactions and 10 genes.
The model file names no subsystems; reactions are grouped by the subsystem or pathway that their identifiers have in BiGG, VMH, KEGG or MetaCyc, so a group may be only a fragment of its pathway.
Gene identifiers with a prefix, such as pcay:FRD00_24375, appear to be sequence matches in KEGG and can belong to other species.

reaction | equation | compartment | EC | gene rule | PMID
D-Allose-6-Phosphate Aldose-Ketose-Isomerase | D-Allose 6-phosphate ⇌ Allulose 6-phosphate | cytosol | 5.3.1.- | pcay:FRD00_24375 or vpr:Vpar_1094 or tte:TTE0146 | -
beta-D-Fructan fructohydrolase | Levan + H2O ⇌ D-Fructose | cytosol | 3.2.1.80 | marf:CJ739_2575 | -
Protein-N(pai)-phosphohistidine:sugar N(pai)-phosphotransferase | D-Fructose + Protein N-pros-phosphohistidine ⇌ D-fructose-1-phosphate + Protein histidine | cytosol | 2.7.1.69 | vpr:Vpar_1578 | -
D-Fructose 1-phosphate D-glyceraldehyde-3-phosphate-lyase | D-fructose-1-phosphate ⇌ Glycerone-phosphate + D-Glyceraldehyde | cytosol | 4.1.2.13 | scj:SCANT_v1c09820 or vrm:44547418_01220 | -
Fructose-1-Phosphate Kinase | ATP + D-fructose-1-phosphate ⇌ ADP + H+ + D-fructose-1,6-bisphosphate | cytosol | 2.7.1.56 | vpr:Vpar_1577 | -
Protein-N(pai)-phosphohistidine:sugar N(pai)-phosphotransferase | D-Mannitol + Protein N-pros-phosphohistidine ⇌ 1-O-phosphonato-D-mannitol + Protein histidine | cytosol | 2.7.1.69 | dat:HRM2_08670 | -
Mannose-1-Phosphate Guanylyltransferase | D-Mannose1-phosphate + GTP → GDP-mannose + PPi | cytosol | 2.7.7.13 | ful:C4N20_04100 | -

Genes: pcay:FRD00_24375, vpr:Vpar_1094, tte:TTE0146, marf:CJ739_2575, ful:C4N20_04100, scj:SCANT_v1c09820, vrm:44547418_01220, dat:HRM2_08670, vpr:Vpar_1577, vpr:Vpar_1578